KBase model GCF_000014825.1: Fatty acid elongation
Organism: Rhodopseudomonas palustris BisA53
18 reactions and 18 genes.
The model file names no subsystems; reactions are grouped by the subsystem or pathway that their identifiers have in BiGG, VMH, KEGG or MetaCyc, so a group may be only a fragment of its pathway.

1. (S)-3-Hydroxyhexadecanoyl-CoA:NAD+ oxidoreductase (rxn03239_c0), EC 1.1.1.211, 1.1.1.35
   NAD + (S)-3-Hydroxyhexadecanoyl-CoA ⇌ NADH + H+ + 3-Oxopalmitoyl-CoA  (cytosol)
   Genes: RPE_RS10730 and RPE_RS03370 and RPE_RS18905 and RPE_RS16160

2. myristoyl-CoA:acetylCoA C-myristoyltransferase (rxn02804_c0), EC 2.3.1.155, 2.3.1.16
   Acetyl-CoA + Myristoyl-CoA ⇌ CoA + 3-Oxopalmitoyl-CoA  (cytosol)
   Genes: RPE_RS03365 and RPE_RS19135 and RPE_RS16130 and RPE_RS11910 and RPE_RS20975 and RPE_RS18895

3. Hexanoyl-CoA:acetyl-CoA C-acyltransferase (rxn03248_c0), EC 2.3.1.16
   Acetyl-CoA + Hexanoyl-CoA ⇌ CoA + 3-Oxooctanoyl-CoA  (cytosol)
   Genes: RPE_RS19135 and RPE_RS03365 and RPE_RS16130 and RPE_RS11910 and RPE_RS20975 and RPE_RS18895

4. (S)-Hydroxyoctanoyl-CoA:NAD+ oxidoreductase (rxn03246_c0), EC 1.1.1.211, 1.1.1.35
   NAD + (S)-Hydroxyoctanoyl-CoA ⇌ NADH + H+ + 3-Oxooctanoyl-CoA  (cytosol)
   Genes: RPE_RS10730 and RPE_RS16160 and RPE_RS03370 and RPE_RS18905

5. (S)-Hydroxydecanoyl-CoA hydro-lyase (rxn03245_c0), EC 4.2.1.17, 4.2.1.74
   (S)-Hydroxydecanoyl-CoA ⇌ H2O + (2E)-Decenoyl-CoA  (cytosol)
   Genes: RPE_RS20625 and RPE_RS05420 and RPE_RS18905 and RPE_RS08570 and RPE_RS19020 and RPE_RS14345 and RPE_RS09915 and RPE_RS00605

6. (S)-3-Hydroxydodecanoyl-CoA hydro-lyase (rxn02911_c0), EC 4.2.1.17, 4.2.1.74
   (S)-3-Hydroxydodecanoyl-CoA ⇌ H2O + (2E)-Dodecenoyl-CoA  (cytosol)
   Genes: RPE_RS20625 and RPE_RS05420 and RPE_RS18905 and RPE_RS08570 and RPE_RS19020 and RPE_RS14345 and RPE_RS09915 and RPE_RS00605

7. (S)-3-Hydroxytetradecanoyl-CoA:NAD+ oxidoreductase (rxn06777_c0), EC 1.1.1.211, 1.1.1.35
   NAD + (S)-3-Hydroxytetradecanoyl-CoA ⇌ NADH + H+ + 3-Oxotetradecanoyl-CoA  (cytosol)
   Genes: RPE_RS10730 and RPE_RS16160 and RPE_RS03370 and RPE_RS18905

8. Lauroyl-CoA:acetyl-CoA C-acyltransferase (rxn06510_c0), EC 2.3.1.16
   Acetyl-CoA + Lauroyl-CoA ⇌ CoA + 3-Oxotetradecanoyl-CoA  (cytosol)
   Genes: RPE_RS03365 and RPE_RS19135 and RPE_RS16130 and RPE_RS11910 and RPE_RS20975 and RPE_RS18895

9. (S)-3-Hydroxyhexadecanoyl-CoA hydro-lyase (rxn03240_c0), EC 4.2.1.17, 4.2.1.74
   (S)-3-Hydroxyhexadecanoyl-CoA ⇌ H2O + (2E)-Hexadecenoyl-CoA  (cytosol)
   Genes: RPE_RS20625 and RPE_RS05420 and RPE_RS18905 and RPE_RS08570 and RPE_RS19020 and RPE_RS14345 and RPE_RS09915 and RPE_RS00605

10. (S)-Hydroxydecanoyl-CoA:NAD+ oxidoreductase (rxn03244_c0), EC 1.1.1.211, 1.1.1.35
   NAD + (S)-Hydroxydecanoyl-CoA ⇌ NADH + H+ + 3-Oxodecanoyl-CoA  (cytosol)
   Genes: RPE_RS10730 and RPE_RS16160 and RPE_RS03370 and RPE_RS18905

11. Octanoyl-CoA:acetyl-CoA C-acyltransferase (rxn02680_c0), EC 2.3.1.16
   Acetyl-CoA + Octanoyl-CoA ⇌ CoA + 3-Oxodecanoyl-CoA  (cytosol)
   Genes: RPE_RS19135 and RPE_RS03365 and RPE_RS16130 and RPE_RS11910 and RPE_RS20975 and RPE_RS18895

12. (S)-Hydroxyoctanoyl-CoA hydro-lyase (rxn03247_c0), EC 4.2.1.17, 4.2.1.74
   (S)-Hydroxyoctanoyl-CoA ⇌ H2O + (2E)-Octenoyl-CoA  (cytosol)
   Genes: RPE_RS20625 and RPE_RS05420 and RPE_RS18905 and RPE_RS08570 and RPE_RS19020 and RPE_RS14345 and RPE_RS09915 and RPE_RS00605

13. Decanoyl-CoA:acetyl-CoA C-acyltransferase (rxn03243_c0), EC 2.3.1.16
   Acetyl-CoA + Decanoyl-CoA ⇌ CoA + 3-Oxododecanoyl-CoA  (cytosol)
   Genes: RPE_RS03365 and RPE_RS19135 and RPE_RS16130 and RPE_RS11910 and RPE_RS20975 and RPE_RS18895

14. (S)-3-Hydroxydodecanoyl-CoA:NAD+ oxidoreductase (rxn03242_c0), EC 1.1.1.211, 1.1.1.35
   NAD + (S)-3-Hydroxydodecanoyl-CoA ⇌ NADH + H+ + 3-Oxododecanoyl-CoA  (cytosol)
   Genes: RPE_RS10730 and RPE_RS16160 and RPE_RS03370 and RPE_RS18905

15. (S)-Hydroxyhexanoyl-CoA:NAD+ oxidoreductase (rxn03249_c0), EC 1.1.1.211, 1.1.1.35
   NAD + (S)-Hydroxyhexanoyl-CoA ⇌ NADH + H+ + 3-Oxohexanoyl-CoA  (cytosol)
   Genes: RPE_RS10730 and RPE_RS16160 and RPE_RS03370 and RPE_RS18905

16. butanoyl-CoA:acetyl-CoA C-butanoyltransferase (rxn00874_c0), EC 2.3.1.16, 2.3.1.9
   Acetyl-CoA + Butyryl-CoA ⇌ CoA + 3-Oxohexanoyl-CoA  (cytosol)
   Genes: (RPE_RS19135 and RPE_RS03365 and RPE_RS16130 and RPE_RS11910 and RPE_RS20975 and RPE_RS18895) or (RPE_RS19135 and RPE_RS03365 and RPE_RS16130 and RPE_RS18895 and RPE_RS20975 and RPE_RS00845)

17. (S)-3-Hydroxytetradecanoyl-CoA hydro-lyase (rxn03241_c0), EC 4.2.1.17, 4.2.1.74
   (S)-3-Hydroxytetradecanoyl-CoA ⇌ H2O + (2E)-Tetradecenoyl-CoA  (cytosol)
   Genes: RPE_RS20625 and RPE_RS05420 and RPE_RS18905 and RPE_RS08570 and RPE_RS19020 and RPE_RS14345 and RPE_RS09915 and RPE_RS00605

18. (S)-Hydroxyhexanoyl-CoA hydro-lyase (rxn03250_c0), EC 4.2.1.-, 4.2.1.17, 4.2.1.74
   (S)-Hydroxyhexanoyl-CoA → H2O + (2E)-Hexenoyl-CoA  (cytosol)